Sulfur metabolism in an organism or community that the file does not name
Subsystem of iPN730 (itsamit/Lachancea-kluyveri), a genome-scale metabolic model of an organism or community that the file does not name. It holds 3 reactions and 5 genes.
The model file names no subsystems; reactions are grouped by the subsystem or pathway that their identifiers have in BiGG, VMH, KEGG or MetaCyc, so a group may be only a fragment of its pathway.

- 3_phosphoadenylylsulfate + Reduced thioredoxin → 2 H plus + Adenosine 3 5 bisphosphate + Sulfite + Oxidized thioredoxin in the cytosol. phosphoadenylyl sulfate reductase thioredoxin (EC 1.8.4.8), encoded by PCCGCIGL_05396 or PCCGCIGL_06388.
- 3 H2O + H2S + 3 NADP ⇌ 5 H plus + 3 NADPH + Sulfite in the cytosol. sulfite reductase NADPH2 (EC 1.8.1.2, 1.8.2.2), encoded by PCCGCIGL_06618 or PCCGCIGL_04880.
- ADP + H plus + Sulfate ⇌ APS + Phosphate in the cytosol. sulfate adenylyltransferase ADP (EC 2.7.7.5), encoded by PCCGCIGL_01616.